Cardiolipin Biosynthesis CL(a-13:0/a-13:0/a-17:0/i-13:0) (SMP0043704, PW044608)

Organism: Homo sapiens
Category: Metabolite Pathway / Disease

Summary
Cardiolipin (CL) is an important component of the inner mitochondrial membrane where it constitutes about 20% of the total lipid composition. It is essential for the optimal function of numerous enzymes that are involved in mitochondrial energy metabolism. (Wikipedia) Cardiolipin biosynthesis occurs mainly in the mitochondria, but there also exists an alternative synthesis route for CDP-diacylglycerol that takes place in the endoplasmic reticulum. This second route may supplement this pathway. All membrane-localized enzymes are coloured dark green in the image. First, dihydroxyacetone phosphate (or glycerone phosphate) from glycolysis is used by the cytosolic enzyme glycerol-3-phosphate dehydrogenase [NAD(+)] to synthesize sn-glycerol 3-phosphate. Second, the mitochondrial outer membrane enzyme glycerol-3-phosphate acyltransferase esterifies an acyl-group to the sn-1 position of sn-glycerol 3-phosphate to form 1-acyl-sn-glycerol 3-phosphate (lysophosphatidic acid or LPA). Third, the enzyme 1-acyl-sn-glycerol-3-phosphate acyltransferase converts LPA into phosphatidic acid (PA or 1,2-diacyl-sn-glycerol 3-phosphate) by esterifying an acyl-group to the sn-2 position of the glycerol backbone. PA is then transferred to the inner mitochondrial membrane to continue cardiolipin synthesis. Fourth, magnesium-dependent phosphatidate cytidylyltransferase catalyzes the conversion of PA into CDP-diacylglycerol. Fifth, CDP-diacylglycerol--glycerol-3-phosphate 3-phosphatidyltransferase synthesizes phosphatidylglycerophosphate (PGP). Sixth, phosphatidylglycerophosphatase and protein-tyrosine phosphatase dephosphorylates PGP to form phosphatidylglycerol (PG). Last, cardiolipin synthase catalyzes the synthesis of cardiolipin by transferring a phosphatidyl group from a second CDP-diacylglycerol to PG. It requires a divalent metal cation cofactor. Newly synthesized cardiolipins undergo remodeling, a process carried out by the enzyme tafazzin. A mutated tafazzin gene disrupts this post-synthetic remodeling and causes Barth syndrome (BTHS), an X-linked human disease (PMID: 16973164). BTHS patients seem to lack acyl specificity and consequently, many potential cardiolipin species can exist (PMID: 16226238).

Steps
1. NADH + Dihydroxyacetone phosphate + Hydrogen Ion => NAD + Glycerol 3-phosphate; catalyst: Glycerol-3-phosphate dehydrogenase [NAD(+)], cytoplasmic (GPD1)
2. Anteisotridecanoyl-CoA + Glycerol 3-phosphate => Coenzyme A + LPA(a-13:0/0:0); catalyst: Glycerol-3-phosphate acyltransferase 1, mitochondrial (GPAM)
3. Anteisotridecanoyl-CoA + LPA(a-13:0/0:0) => Coenzyme A + PA(a-13:0/a-13:0); catalyst: 1-acyl-sn-glycerol-3-phosphate acyltransferase epsilon (AGPAT5)
4. Cytidine triphosphate + PA(a-13:0/a-13:0) => CDP-DG(a-13:0/a-13:0) + Pyrophosphate; catalyst: Phosphatidate cytidylyltransferase 2 (CDS2); EC 2.7.7.41
5. CDP-DG(a-13:0/a-13:0) + Glycerol 3-phosphate => Cytidine monophosphate + PGP(a-13:0/a-13:0); catalyst: CDP-diacylglycerol--glycerol-3-phosphate 3-phosphatidyltransferase, mitochondrial (PGS1); EC 2.7.8.5
6. Water + PGP(a-13:0/a-13:0) => Phosphate + PG(a-13:0/a-13:0); catalyst: Phosphatidylglycerophosphatase and protein-tyrosine phosphatase 1 (PTPMT1)
7. PG(a-13:0/a-13:0) + CDP-DG(a-17:0/i-13:0) => Cytidine monophosphate + CL(a-13:0/a-13:0/a-17:0/i-13:0); catalyst: Cardiolipin synthase (CRLS1)

Linked pathways
Glycolysis via Dihydroxyacetone phosphate

Proteins
Phosphatidate cytidylyltransferase 2 (CDS2, O95674); Cardiolipin synthase (CRLS1, Q9UJA2); CDP-diacylglycerol--glycerol-3-phosphate 3-phosphatidyltransferase, mitochondrial (PGS1, Q32NB8); Glycerol-3-phosphate acyltransferase 1, mitochondrial (GPAM, Q9HCL2); Glycerol-3-phosphate dehydrogenase [NAD(+)], cytoplasmic (GPD1, P21695); Phosphatidylglycerophosphatase and protein-tyrosine phosphatase 1 (PTPMT1, Q8WUK0); 1-acyl-sn-glycerol-3-phosphate acyltransferase epsilon (AGPAT5, Q9NUQ2)

Metabolites
Anteisotridecanoyl-CoA; CDP-DG(a-13:0/a-13:0); CDP-DG(a-17:0/i-13:0); CL(a-13:0/a-13:0/a-17:0/i-13:0); Coenzyme A; Cytidine monophosphate; Cytidine triphosphate; Dihydroxyacetone phosphate; Glycerol 3-phosphate; Hydrogen Ion; LPA(a-13:0/0:0); NAD; NADH; PA(a-13:0/a-13:0); PG(a-13:0/a-13:0); PGP(a-13:0/a-13:0); Phosphate; Pyrophosphate; Water

References
PMID 16678169, PMID 21173190, PMID 22409430, PMID 18238778, PMID 16460752, PMID 24549054, PMID 7772607, PMID 14702039, PMID 17974005